Path2Models BMID000000140430: Ubiquinone and other terpenoid-quinone biosynthesis
Organism: Methylomicrobium alcaliphilum (strain DSM 19304 / NCIMB 14124 / VKM B-2133 / 20Z)
21 reactions and 21 genes.
The model assigns no subsystems; reactions are grouped by the KEGG pathway of their KEGG reaction, so a group may be only a fragment of its pathway. Arrows are two-way because the pipeline did not curate directions.

1. S-adenosyl-L-methionine:3-(all-trans-octaprenyl)benzene-1,2-diol 2-O-methyltransferase, EC 2.1.1.222, 2.1.1.64
   H(+) + 2-methoxy-6-(all-trans-octaprenyl)phenol + S-adenosyl-L-homocysteine <=> S-adenosyl-L-methionine + 3-(all-trans-octaprenyl)benzene-1,2-diol  (intracellular)
   Genes: MEALZ_1496 or MetaCyc_GJFB_1510_MONOMER

2. R04987, EC 1.14.13.-
   3-(all-trans-octaprenyl)benzene-1,2-diol + H2O + NADP(+) <=> H(+) + 2-octaprenylphenol + dioxygen + NADPH  (intracellular)
   Genes: MEALZ_0914 or MEALZ_3548 or MetaCyc_GJFB_925_MONOMER or MetaCyc_GJFB_3572_MONOMER

3. 3-octaprenyl-4-hydroxybenzoate carboxy-lyase, EC 4.1.1.-
   H(+) + 4-hydroxy-3-octaprenylbenzoate <=> CO(2) + 2-octaprenylphenol  (intracellular)
   Genes: MEALZ_0591 or MEALZ_2049 or MetaCyc_GJFB_599_MONOMER or MetaCyc_GJFB_2066_MONOMER

4. 4-hydroxy-3-polyprenylbenzoate carboxy-lyase, EC 4.1.1.-
   H(+) + 4-Hydroxy-3-polyprenylbenzoate <=> CO(2) + 2-Polyprenylphenol  (intracellular)
   Genes: MEALZ_0591 or MEALZ_2049

5. 2-polyprenylphenol,NADPH:oxygen oxidoreductase (6-hydroxylating)
   H2O + NADP(+) + 2-Polyprenyl-6-hydroxyphenol <=> H(+) + dioxygen + 2-Polyprenylphenol + NADPH  (intracellular)
   Genes: MEALZ_0914 or MEALZ_3548

6. R08773, EC 1.14.13.-
   H2O + 2-Polyprenyl-6-methoxy-1,4-benzoquinone <=> dioxygen + 2-Polyprenyl-6-methoxyphenol  (intracellular)
   Genes: MEALZ_3296

7. S-adenosyl-L-methionine:3-polyprenylcatechol 1-O-methyltransferase, EC 2.1.1.222
   H(+) + S-adenosyl-L-homocysteine + 2-Polyprenyl-6-methoxyphenol <=> S-adenosyl-L-methionine + 2-Polyprenyl-6-hydroxyphenol  (intracellular)
   Genes: MEALZ_1496

8. R08781, EC 2.1.1.114, 2.1.1.64
   S-adenosyl-L-homocysteine + Ubiquinone <=> S-adenosyl-L-methionine + 2-Polyprenyl-3-methyl-5-hydroxy-6-methoxy-1,4-benzoquinone  (intracellular)
   Genes: MEALZ_1496

9. R08775, EC 1.14.13.-
   H2O + NADP(+) + 2-Polyprenyl-3-methyl-5-hydroxy-6-methoxy-1,4-benzoquinone <=> H(+) + dioxygen + NADPH + 2-Polyprenyl-3-methyl-6-methoxy-1,4-benzoquinone  (intracellular)
   Genes: MEALZ_2967

10. R08774, EC 2.1.1.201
   S-adenosyl-L-homocysteine + 2-Polyprenyl-3-methyl-6-methoxy-1,4-benzoquinone <=> S-adenosyl-L-methionine + 2-Polyprenyl-6-methoxy-1,4-benzoquinone  (intracellular)
   Genes: MEALZ_3546

11. R05614, EC 2.1.1.64
   H(+) + S-adenosyl-L-homocysteine + Ubiquinone-8 <=> S-adenosyl-L-methionine + 5-hydroxy-6-methoxy-3-methyl-2-octaprenyl-1,4-benzoquinone  (intracellular)
   Genes: MEALZ_1496

12. 2-Octaprenyl-3-methyl-6-methoxy-1,4-benzoquinone ,NADPH2:oxygen oxidoreductase, EC 1.14.13.-
   H2O + NADP(+) + 5-hydroxy-6-methoxy-3-methyl-2-octaprenyl-1,4-benzoquinone <=> H(+) + dioxygen + NADPH + 2-Octaprenyl-3-methyl-6-methoxy-1,4-benzoquinone  (intracellular)
   Genes: MEALZ_2967

13. methyltransferase, EC 2.1.1.163, 2.1.1.201
   H(+) + S-adenosyl-L-homocysteine + 2-Octaprenyl-3-methyl-6-methoxy-1,4-benzoquinone <=> S-adenosyl-L-methionine + 6-methoxy-2-octaprenyl-1,4-benzoquinone  (intracellular)
   Genes: MEALZ_3546

14. R04989, EC 1.14.13.-
   2-methoxy-6-(all-trans-octaprenyl)phenol + dioxygen + NADPH <=> 6-methoxy-2-octaprenyl-1,4-benzoquinone + H2O + NADP(+)  (intracellular)
   Genes: MEALZ_3296

15. R06859, EC 2.1.1.163
   H(+) + Phylloquinone + S-adenosyl-L-homocysteine <=> S-adenosyl-L-methionine + demethylphylloquinone  (intracellular)
   Genes: MEALZ_3546

16. S-adenosyl-L-methione:demethylmenaquinone methyltransferase, EC 2.1.1.163
   H(+) + S-adenosyl-L-homocysteine + Menaquinone <=> S-adenosyl-L-methionine + 2-Demethylmenaquinone  (intracellular)
   Genes: MEALZ_3546

17. 4-Hydroxyphenylpyruvate:oxygen oxidoreductase (hydroxylating,decarboxylating), EC 1.13.11.27
   CO(2) + homogentisate <=> 3-(4-hydroxyphenyl)pyruvate + dioxygen  (intracellular)

18. L-tyrosine:2-oxoglutarate aminotransferase, EC 2.6.1.1, 2.6.1.5, 2.6.1.57, 2.6.1.9
   2-oxoglutarate + L-tyrosine zwitterion <=> 3-(4-hydroxyphenyl)pyruvate + L-glutamate  (intracellular)
   Genes: MEALZ_0888 or MEALZ_0635 or MEALZ_2497 or MetaCyc_GJFB_897_MONOMER

19. chorismate pyruvate-lyase (4-hydroxybenzoate-forming), EC 4.1.3.40
   4-hydroxybenzoate + pyruvate <=> chorismate(2-)  (intracellular)
   Genes: MEALZ_3554 or MetaCyc_GJFB_3578_MONOMER

20. Polyisopentenylpyrolinate:4-hydroxybenzoate nonaprenyltransferase, EC 2.5.1.-, 2.5.1.39
   H(+) + diphosphate(3-) + 4-Hydroxy-3-polyprenylbenzoate <=> 4-hydroxybenzoate + all-trans-Polyprenyl diphosphate  (intracellular)
   Genes: MEALZ_0780

21. all-trans-octaprenyl-diphosphate:4-hydroxybenzoate 3-octaprenyltransferase, EC 2.5.1.-, 2.5.1.39
   4-hydroxybenzoate + all-trans-Octaprenyl diphosphate <=> diphosphate(3-) + 4-hydroxy-3-octaprenylbenzoate  (intracellular)
   Genes: MEALZ_0780 or MetaCyc_GJFB_789_MONOMER

Genes: MEALZ_1496, MetaCyc_GJFB_1510_MONOMER, MEALZ_0914, MEALZ_3548, MetaCyc_GJFB_925_MONOMER, MetaCyc_GJFB_3572_MONOMER, MEALZ_0591, MEALZ_2049, MetaCyc_GJFB_599_MONOMER, MetaCyc_GJFB_2066_MONOMER, MEALZ_3554, MetaCyc_GJFB_3578_MONOMER, MEALZ_0780, MetaCyc_GJFB_789_MONOMER, MEALZ_3546, MEALZ_3296, MEALZ_2967, MEALZ_0888, MEALZ_0635, MEALZ_2497, MetaCyc_GJFB_897_MONOMER